2702.154 (emmamglass/bacterialvaginosis_interactions): Selenocompound metabolism
Organism: Gardnerella vaginalis
4 reactions and 12 genes.
The model file names no subsystems; reactions are grouped by the subsystem or pathway that their identifiers have in BiGG, VMH, KEGG or MetaCyc, so a group may be only a fragment of its pathway.
The model names genes by KEGG entries, such as pmob:HG718_01310. These are probably homologs, not this organism's own genes.

- Selenate + ATP ⇌ PPi + Adenylylselenate in the cytosol. ATP:selenate adenylyltransferase (EC 2.7.7.4), encoded by pmob:HG718_01310 or rpe:RPE_1761 or gak:X907_0578 or abq:ABAZ39_06030 or rpd:RPD_1153 or azt:TSH58p_03810.
- Selenohomocysteine + 5-Methyltetrahydropteroyltri-L-glutamate ⇌ Tetrahydropteroyltri-L-glutamate + Selenomethionine in the cytosol. 5-methyltetrahydropteroyltri-L-glutamate:L-selenohomocysteine Se-methyltransferase (EC 2.1.1.13, 2.1.1.14), encoded by gvh:HMPREF9231_0819 or daa:AKL17_2636.
- Selenite + 3 NADPH + 4 H+ ⇌ 3 H2O + 3 NADP + Selenide in the cytosol. Hydrogen selenide:NADP+ oxidoreductase (EC 1.8.1.-, 1.8.1.9), encoded by tvo:TVG1183005 or cmr:Cycma_1744 or tsm:ASU32_13775 or gvg:HMPREF0421_20118.
- Methylselenic acid + 2 NADPH + 3 H+ ⇌ Methaneselenol + 2 H2O + 2 NADP in the cytosol. methaneselenol:NADP+ oxidoreductase (EC 1.8.1.9), encoded by tvo:TVG1183005 or cmr:Cycma_1744 or tsm:ASU32_13775 or gvg:HMPREF0421_20118.